Metabolic pathways - Bacillus licheniformis DSM 13 = ATCC 14580 (part 8 of 8)
KEGG pathway bld01100
Organism: Bacillus licheniformis DSM 13 = ATCC 14580 (Prokaryotes > Bacteria > Bacilli > Bacillus)
Derived from the reference map by orthology, which does not show that the pathway is active here.

## Further reactions
  Nitroalkane <=> Nitrite. Ethylnitronate + Oxygen + Reduced FMN <=> Acetaldehyde + Nitrite + FMN + H2O (R00025, EC 1.13.12.16). Catalysed by nitronate monooxygenase: yrpB (BLi03299).
  (R)-Malate <=> Pyruvate. (R)-Malate + NAD+ <=> Pyruvate + CO2 + NADH + H+ (R00215, EC 1.1.1.83). Catalysed by tartrate dehydrogenase/decarboxylase / D-malate dehydrogenase: ycsA (BLi03766).
  4-Hydroxy-2-oxoglutarate <=> Glyoxylate. 4-Hydroxy-2-oxoglutarate <=> Pyruvate + Glyoxylate (R00470, EC 4.1.3.42). Catalysed by 2-dehydro-3-deoxyphosphogluconate aldolase / (4S)-4-hydroxy-2-oxoglutarate aldolase: kdgA, dgoA.
  L-Asparagine <=> L-Aspartate. L-Asparagine + H2O <=> L-Aspartate + Ammonia (R00485, EC 3.5.1.1). Catalysed by L-asparaginase: ansA1 (BLi02433), ansA3 (BLi04140).
  L-Asparagine <=> L-Aspartate. ATP + L-Aspartate + L-Glutamine + H2O <=> AMP + Diphosphate + L-Asparagine + L-Glutamate (R00578, EC 6.3.5.4). Catalysed by asparagine synthase (glutamine-hydrolysing): asnO (BLi01174), asnB (BLi03195), BLi04033.
  ITP <=> IMP. ITP + H2O <=> IMP + Diphosphate (R00720, EC 3.6.1.66). Catalysed by XTP/dITP diphosphohydrolase: ysnA.
  ITP <=> IDP. ATP + IDP <=> ADP + ITP (R00722, EC 2.7.4.6). Catalysed by nucleoside-diphosphate kinase: ndk.
  Ethanol <=> Acetaldehyde. Ethanol + NADP+ <=> Acetaldehyde + NADPH + H+ (R00746, EC 1.1.1.2). Catalysed by alcohol dehydrogenase (NADP+): adhA (BLi02097).
  Ethanol <=> Acetaldehyde. Ethanol + NAD+ <=> Acetaldehyde + NADH + H+ (R00754, EC 1.1.1.1). Catalysed by S-(hydroxymethyl)glutathione dehydrogenase / alcohol dehydrogenase: adhB; acetaldehyde dehydrogenase / alcohol dehydrogenase: BLi04290.
  Maltose 6'-phosphate <=> D-Glucose 6-phosphate. H2O + Maltose 6'-phosphate <=> D-Glucose + D-Glucose 6-phosphate (R00838, EC 3.2.1.122). Catalysed by maltose-6'-phosphate glucosidase: malA.
  D-Ribose <=> D-Ribose 5-phosphate. ATP + D-Ribose <=> ADP + D-Ribose 5-phosphate (R01051, EC 2.7.1.15). Catalysed by ribokinase: rbsK (BLi03841).
  ADP-ribose <=> D-Ribose 5-phosphate. ADP-ribose + H2O <=> AMP + D-Ribose 5-phosphate (R01054, EC 3.6.1.13, 3.6.1.-). Catalysed by ADP-ribose diphosphatase: nudF (BLi02512).
  Butanal <=> Butanoyl-CoA. Butanal + CoA + NAD+ <=> Butanoyl-CoA + NADH + H+ (R01172, EC 1.2.1.10). Catalysed by acetaldehyde dehydrogenase / alcohol dehydrogenase: BLi04290.
  Butanoylphosphate <=> Butanoyl-CoA. Butanoyl-CoA + Orthophosphate <=> CoA + Butanoylphosphate (R01174, EC 2.3.1.19). Catalysed by phosphate butyryltransferase: ptb (BLi02586).
  2-Oxosuccinamate <=> Oxaloacetate. 2-Oxosuccinamate + H2O <=> Oxaloacetate + Ammonia (R00348, EC 3.5.1.3). Catalysed by omega-amidase: mtnU.
  Acyl-[acyl-carrier protein] <=> trans-2,3-Dehydroacyl-[acyl-carrier protein]. Acyl-[acyl-carrier protein] + NADP+ <=> trans-2,3-Dehydroacyl-[acyl-carrier protein] + NADPH + H+ (R01404, EC 1.3.1.10, 1.3.1.104). Catalysed by enoyl-[acyl-carrier protein] reductase I: fabI; enoyl-[acyl-carrier protein] reductase III: fabL.
  1,4-beta-D-Xylan <=> D-Xylose. D-Xylose + 1,4-beta-D-Xylan <=> 1,4-beta-D-Xylan + H2O (R01433, EC 3.2.1.37). Catalysed by xylan 1,4-beta-xylosidase: xynB (BLi00864).
  D-Xylose <=> D-Xylulose (R01432, EC 5.3.1.5). Catalysed by xylose isomerase: xylA.
  Cob(I)alamin <=> Cobamide coenzyme. ATP + Cob(I)alamin <=> Triphosphate + Cobamide coenzyme (R01492, EC 2.5.1.17). Catalysed by cob(I)alamin adenosyltransferase: yvqK.
  Deoxycytidine <=> dCMP. dCMP + H2O <=> Deoxycytidine + Orthophosphate (R01664, EC 3.1.3.5). Catalysed by 2',3'-cyclic-nucleotide 2'-phosphodiesterase / 3'-nucleotidase / 5'-nucleotidase: yfkN.
  Deoxycytidine <=> dCMP. ATP + Deoxycytidine <=> ADP + dCMP (R01666, EC 2.7.1.74). Catalysed by deoxyadenosine/deoxycytidine kinase: dck.
  Butanoylphosphate <=> Butanoic acid. ATP + Butanoic acid <=> ADP + Butanoylphosphate (R01688, EC 2.7.2.7). Catalysed by butyrate kinase: buk (BLi02584).
  Butanoic acid <=> Butanoyl-CoA. Butanoyl-CoA + Acetate <=> Butanoic acid + Acetyl-CoA (R01179, EC 2.8.3.8). Catalysed by acetate CoA/acetoacetate CoA-transferase alpha subunit: yodS; acetate CoA/acetoacetate CoA-transferase beta subunit: yodR.
  (R)-S-Lactoylglutathione <=> (R)-Lactate. (R)-S-Lactoylglutathione + H2O <=> Glutathione + (R)-Lactate (R01736, EC 3.1.2.6). Catalysed by hydroxyacylglutathione hydrolase: yqgX (BLi02653), BLi02785.
  2-Keto-D-gluconic acid <=> D-Gluconic acid. D-Gluconic acid + NADP+ <=> 2-Keto-D-gluconic acid + NADPH + H+ (R01739, EC 1.1.1.215). Catalysed by glyoxylate/hydroxypyruvate/2-ketogluconate reductase: yvcT.
  O-Acetyl-L-homoserine <=> L-Homoserine. Acetyl-CoA + L-Homoserine <=> CoA + O-Acetyl-L-homoserine (R01776, EC 2.3.1.31). Catalysed by homoserine O-succinyltransferase/O-acetyltransferase: metA.
  O-Acetyl-L-homoserine <=> L-Homocysteine. O-Acetyl-L-homoserine + Thiosulfate + Thioredoxin + H+ <=> L-Homocysteine + Sulfite + Thioredoxin disulfide + Acetate (R02026). Catalysed by cystathionine gamma-synthase: metI.
  Imidazole-4-acetaldehyde <=> Imidazole-4-acetate. Imidazole-4-acetaldehyde + NAD+ + H2O <=> Imidazole-4-acetate + NADH + H+ (R04065, EC 1.2.1.3). Catalysed by aldehyde dehydrogenase (NAD+): dhaS, ywdH.
  D-Mannitol 1-phosphate <=> D-Fructose 6-phosphate. D-Mannitol 1-phosphate + NAD+ <=> D-Fructose 6-phosphate + NADH + H+ (R00758, EC 1.1.1.17). Catalysed by mannitol-1-phosphate 5-dehydrogenase: mtlD (BLi00507).
  (S)-Lactaldehyde <=> Methylglyoxal. (S)-Lactaldehyde + NADP+ <=> Methylglyoxal + NADPH + H+ (R02260, EC 1.1.1.283). Catalysed by methylglyoxal/glyoxal reductase: ytbE (BLi02838), yvgN (BLi03528).
  (S)-Lactaldehyde <=> Methylglyoxal. (S)-Lactaldehyde + NAD+ <=> Methylglyoxal + NADH + H+ (R10715, EC 1.1.1.6). Catalysed by glycerol dehydrogenase: BLi00828.
  Nicotinamide-beta-riboside <=> Nicotinamide. Nicotinamide-beta-riboside + Orthophosphate <=> Nicotinamide + alpha-D-Ribose 1-phosphate (R02294, EC 2.4.2.1). Catalysed by purine-nucleoside phosphorylase: pupG; purine-nucleoside phosphorylase: deoD.
  Nicotinamide-beta-riboside <=> Nicotinamide D-ribonucleotide. Nicotinamide D-ribonucleotide + H2O <=> Nicotinamide-beta-riboside + Orthophosphate (R02323, EC 3.1.3.5). Catalysed by 2',3'-cyclic-nucleotide 2'-phosphodiesterase / 3'-nucleotidase / 5'-nucleotidase: yfkN.
  Nicotinamide D-ribonucleotide <=> NAD+. ATP + Nicotinamide D-ribonucleotide <=> Diphosphate + NAD+ (R00137, EC 2.7.7.18). Catalysed by nicotinate-nucleotide adenylyltransferase: nadD.
  L-Rhamnose <=> L-Rhamnulose (R02437, EC 5.3.1.14). Catalysed by L-rhamnose isomerase / sugar isomerase: BLi03559.
  L-Rhamnulose <=> L-Rhamnulose 1-phosphate. ATP + L-Rhamnulose <=> ADP + L-Rhamnulose 1-phosphate (R03014, EC 2.7.1.5). Catalysed by rhamnulokinase: yulC.
  Deoxycytidine <=> Deoxyuridine. Deoxycytidine + H2O <=> Deoxyuridine + Ammonia (R02485, EC 3.5.4.5). Catalysed by cytidine deaminase: BLi02252, cdd.
  Deoxyuridine <=> dUMP. ATP + Deoxyuridine <=> ADP + dUMP (R02099, EC 2.7.1.21). Catalysed by thymidine kinase: tdk.
  Deoxyuridine <=> dUMP. dUMP + H2O <=> Deoxyuridine + Orthophosphate (R02102, EC 3.1.3.5). Catalysed by 2',3'-cyclic-nucleotide 2'-phosphodiesterase / 3'-nucleotidase / 5'-nucleotidase: yfkN.
  Deoxyuridine <=> Uracil. Deoxyuridine + Orthophosphate <=> Uracil + 2-Deoxy-D-ribose 1-phosphate (R02484, EC 2.4.2.2, 2.4.2.1). Catalysed by pyrimidine-nucleoside phosphorylase: pdp; purine-nucleoside phosphorylase: pupG; purine-nucleoside phosphorylase: deoD.
  (R)-S-Lactoylglutathione <=> Methylglyoxal. (R)-S-Lactoylglutathione <=> Glutathione + Methylglyoxal (R02530, EC 4.4.1.5). Catalysed by lactoylglutathione lyase: yyaH (BLi01307), ywbC (BLi04061).
  Mannitol <=> D-Mannitol 1-phosphate. Protein N(pi)-phospho-L-histidine + Mannitol <=> Protein histidine + D-Mannitol 1-phosphate (R02704, EC 2.7.1.197). Catalysed by mannitol PTS system EIIA component: mtlF (BLi00506); mannitol PTS system EIICBA or EIICB component: mtlA (BLi00505).
  beta-D-Fructose 6-phosphate <=> alpha-D-Glucose 6-phosphate. alpha-D-Glucose 6-phosphate <=> beta-D-Fructose 6-phosphate (R02740, EC 5.3.1.9). Catalysed by glucose-6-phosphate isomerase: pgi.
  2-Deoxy-D-ribose 1-phosphate <=> 2-Deoxy-D-ribose 5-phosphate (R02749, EC 5.4.2.7). Catalysed by phosphopentomutase: BLi00724, drm.
  2-Deoxy-D-ribose 5-phosphate <=> D-Glyceraldehyde 3-phosphate. 2-Deoxy-D-ribose 5-phosphate <=> D-Glyceraldehyde 3-phosphate + Acetaldehyde (R01066, EC 4.1.2.4). Catalysed by deoxyribose-phosphate aldolase: deoC (BLi02734), dra (BLi04229).
  2-Deoxy-D-ribose 5-phosphate <=> Deoxyribose. 2-Deoxy-D-ribose 5-phosphate + ADP <=> Deoxyribose + ATP (R02750, EC 2.7.1.15). Catalysed by ribokinase: rbsK.
  3-Oxoacyl-[acyl-carrier protein] <=> (3R)-3-Hydroxyacyl-[acyl-carrier protein]. (3R)-3-Hydroxyacyl-[acyl-carrier protein] + NADP+ <=> 3-Oxoacyl-[acyl-carrier protein] + NADPH + H+ (R02767, EC 1.1.1.100). Catalysed by 3-oxoacyl-[acyl-carrier protein] reductase: yusR, fabG1, fabG2, ymfI, BLi02819, yvaG, ytkK, fabG3.
  (3R)-3-Hydroxyacyl-[acyl-carrier protein] <=> trans-2,3-Dehydroacyl-[acyl-carrier protein]. (3R)-3-Hydroxyacyl-[acyl-carrier protein] <=> trans-2,3-Dehydroacyl-[acyl-carrier protein] + H2O (R10208, EC 4.2.1.59). Catalysed by 3-hydroxyacyl-[acyl-carrier-protein] dehydratase: BLi00490, ywpB.
  UDP-N-acetylmuramoyl-L-alanine <=> UDP-N-acetylmuramoyl-L-alanyl-D-glutamate. ATP + UDP-N-acetylmuramoyl-L-alanine + D-Glutamate <=> ADP + Orthophosphate + UDP-N-acetylmuramoyl-L-alanyl-D-glutamate (R02783, EC 6.3.2.9). Catalysed by UDP-N-acetylmuramoylalanine--D-glutamate ligase: murD (BLi01737).
  UDP-N-acetylmuramoyl-L-alanyl-gamma-D-glutamyl-L-lysine <=> UDPMurNAc(oyl-L-Ala-D-gamma-Glu-L-Lys-D-Ala-D-Ala). ATP + UDP-N-acetylmuramoyl-L-alanyl-gamma-D-glutamyl-L-lysine + D-Alanyl-D-alanine <=> ADP + Orthophosphate + UDPMurNAc(oyl-L-Ala-D-gamma-Glu-L-Lys-D-Ala-D-Ala) (R04573, EC 6.3.2.10). Catalysed by UDP-N-acetylmuramoyl-tripeptide--D-alanyl-D-alanine ligase: murF.
  UDPMurNAc(oyl-L-Ala-D-gamma-Glu-L-Lys-D-Ala-D-Ala) <=> MurAc(oyl-L-Ala-D-gamma-Glu-L-Lys-D-Ala-D-Ala)-diphospho-undecaprenol. UDPMurNAc(oyl-L-Ala-D-gamma-Glu-L-Lys-D-Ala-D-Ala) + di-trans,poly-cis-Undecaprenyl phosphate <=> UMP + MurAc(oyl-L-Ala-D-gamma-Glu-L-Lys-D-Ala-D-Ala)-diphospho-undecaprenol (R05629, EC 2.7.8.13). Catalysed by phospho-N-acetylmuramoyl-pentapeptide-transferase: mraY.
  MurAc(oyl-L-Ala-D-gamma-Glu-L-Lys-D-Ala-D-Ala)-diphospho-undecaprenol <=> Undecaprenyl-diphospho-N-acetylmuramoyl-(N-acetylglucosamine)-L-alanyl-gamma-D-glutamyl-L-lysyl-D-alanyl-D-alanine. MurAc(oyl-L-Ala-D-gamma-Glu-L-Lys-D-Ala-D-Ala)-diphospho-undecaprenol + UDP-N-acetyl-alpha-D-glucosamine <=> Undecaprenyl-diphospho-N-acetylmuramoyl-(N-acetylglucosamine)-L-alanyl-gamma-D-glutamyl-L-lysyl-D-alanyl-D-alanine + UDP (R05662, EC 2.4.1.227). Catalysed by UDP-N-acetylglucosamine--N-acetylmuramyl-(pentapeptide) pyrophosphoryl-undecaprenol N-acetylglucosamine transferase: murG.
  XTP <=> Xanthosine 5'-phosphate. XTP + H2O <=> Xanthosine 5'-phosphate + Diphosphate (R02720, EC 3.6.1.66). Catalysed by XTP/dITP diphosphohydrolase: ysnA.
  Pantetheine <=> Pantetheine 4'-phosphate. ATP + Pantetheine <=> ADP + Pantetheine 4'-phosphate (R02971, EC 2.7.1.33). Catalysed by type I pantothenate kinase: coaA; type III pantothenate kinase: coaX.
  3-Mercaptolactate <=> Mercaptopyruvate. 3-Mercaptolactate + NAD+ <=> Mercaptopyruvate + NADH + H+ (R03104, EC 1.1.1.27). Catalysed by L-lactate dehydrogenase: ldh.
  UDP-N-acetylmuramoyl-L-alanine <=> UDP-N-acetylmuramate. ATP + UDP-N-acetylmuramate + L-Alanine <=> ADP + Orthophosphate + UDP-N-acetylmuramoyl-L-alanine (R03193, EC 6.3.2.8). Catalysed by UDP-N-acetylmuramate--alanine ligase: murC (BLi03131).
  O-Acetyl-L-homoserine <=> L-Cystathionine. O-Acetyl-L-homoserine + L-Cysteine <=> L-Cystathionine + Acetate (R03217, EC 2.5.1.48). Catalysed by cystathionine gamma-synthase: metI.
  4-Trimethylammoniobutanal <=> 4-Trimethylammoniobutanoate. 4-Trimethylammoniobutanal + NAD+ + H2O <=> 4-Trimethylammoniobutanoate + NADH + H+ (R03283, EC 1.2.1.3). Catalysed by aldehyde dehydrogenase (NAD+): dhaS, ywdH.
  2',3'-Cyclic AMP <=> 3'-AMP. 2',3'-Cyclic AMP + H2O <=> 3'-AMP (R03537, EC 3.1.4.16). Catalysed by 2',3'-cyclic-nucleotide 2'-phosphodiesterase / 3'-nucleotidase / 5'-nucleotidase: yfkN; 2',3'-cyclic-nucleotide 2'-phosphodiesterase: ymdB (BLi01920).
  3'-AMP <=> Adenosine. 3'-AMP + H2O <=> Adenosine + Orthophosphate (R01562, EC 3.1.3.6). Catalysed by 2',3'-cyclic-nucleotide 2'-phosphodiesterase / 3'-nucleotidase / 5'-nucleotidase: yfkN.
  2',3'-Cyclic UMP <=> 3'-UMP. 2',3'-Cyclic UMP + H2O <=> 3'-UMP (R03538, EC 3.1.4.16). Catalysed by 2',3'-cyclic-nucleotide 2'-phosphodiesterase / 3'-nucleotidase / 5'-nucleotidase: yfkN; 2',3'-cyclic-nucleotide 2'-phosphodiesterase: ymdB.
  3'-UMP <=> Uridine. 3'-UMP + H2O <=> Uridine + Orthophosphate (R01877, EC 3.1.3.6). Catalysed by 2',3'-cyclic-nucleotide 2'-phosphodiesterase / 3'-nucleotidase / 5'-nucleotidase: yfkN.
  Carbamate <=> Carbamoyl phosphate. ATP + Carbamate <=> ADP + Carbamoyl phosphate (R01395, EC 2.7.2.2, 6.3.5.5). Catalysed by carbamate kinase: cpkA, arcC; carbamoyl-phosphate synthase large subunit: carB, pyrAB; carbamoyl-phosphate synthase small subunit: carA, pyrAA.
  D-Allose 6-phosphate <=> D-Allulose 6-phosphate (R09030, EC 5.3.1.6). Catalysed by ribose 5-phosphate isomerase B: ywlF.
  L-Selenocysteine <=> L-Alanine + Hydrogen selenide. L-Selenocysteine + Reduced acceptor <=> Hydrogen selenide + L-Alanine + Acceptor (R03599, EC 4.4.1.16). Catalysed by cysteine desulfurase / selenocysteine lyase: sufS (BLi03449).
  Phylloquinone <=> Phylloquinol. Phylloquinone + NADH + H+ <=> Phylloquinol + NAD+ (R03816, EC 1.6.5.2). Catalysed by NAD(P)H dehydrogenase (quinone): BLi00867; NAD(P)H dehydrogenase (quinone): yhcB, wrbA; NAD(P)H dehydrogenase (quinone): BLi00243.
  Glutaminyl-tRNA <=> L-Glutamyl-tRNA(Gln). Glutaminyl-tRNA + L-Glutamate + Orthophosphate + ADP <=> L-Glutamyl-tRNA(Gln) + L-Glutamine + ATP + H2O (R03905, EC 6.3.5.7). Catalysed by aspartyl-tRNA(Asn)/glutamyl-tRNA(Gln) amidotransferase subunit A: gatA (BLi00731); aspartyl-tRNA(Asn)/glutamyl-tRNA(Gln) amidotransferase subunit B: gatB (BLi00732); aspartyl-tRNA(Asn)/glutamyl-tRNA(Gln) amidotransferase subunit C: gatC (BLi00730).
  L-Glutamyl-tRNA(Gln) <=> L-Glutamate. ATP + L-Glutamate + tRNA(Gln) <=> AMP + Diphosphate + L-Glutamyl-tRNA(Gln) (R03651, EC 6.1.1.24). Catalysed by nondiscriminating glutamyl-tRNA synthetase: gltX.
  2',3'-Cyclic CMP <=> 3'-CMP. 2',3'-Cyclic CMP + H2O <=> 3'-CMP (R03929, EC 3.1.4.16). Catalysed by 2',3'-cyclic-nucleotide 2'-phosphodiesterase / 3'-nucleotidase / 5'-nucleotidase: yfkN; 2',3'-cyclic-nucleotide 2'-phosphodiesterase: ymdB.
  3'-CMP <=> Cytidine. 3'-CMP + H2O <=> Cytidine + Orthophosphate (R02370, EC 3.1.3.6). Catalysed by 2',3'-cyclic-nucleotide 2'-phosphodiesterase / 3'-nucleotidase / 5'-nucleotidase: yfkN.
  alpha-D-Galactosyl-(1->4)-beta-D-galactosyl-(1->4)-beta-D-glucosyl-(1<->1)-ceramide <=> Lactosylceramide. alpha-D-Galactosyl-(1->4)-beta-D-galactosyl-(1->4)-beta-D-glucosyl-(1<->1)-ceramide + H2O <=> D-Galactose + Lactosylceramide (R03618, EC 3.2.1.22). Catalysed by alpha-galactosidase: melA.
  2-Methylbut-2-enoyl-CoA <=> (S)-2-Methylbutanoyl-CoA. (S)-2-Methylbutanoyl-CoA + Acceptor <=> 2-Methylbut-2-enoyl-CoA + Reduced acceptor (R03172, EC 1.3.8.1). Catalysed by butyryl-CoA dehydrogenase: acdA.
  5-Hydroxyindoleacetaldehyde <=> 5-Hydroxyindoleacetate. 5-Hydroxyindoleacetaldehyde + NAD+ + H2O <=> 5-Hydroxyindoleacetate + H+ + NADH (R04903, EC 1.2.1.3). Catalysed by aldehyde dehydrogenase (NAD+): dhaS, ywdH.
  L-Selenocysteine <=> L-Selenocystathionine. O-Phosphorylhomoserine + L-Selenocysteine <=> L-Selenocystathionine + Orthophosphate (R04944, EC 2.5.1.48). Catalysed by cystathionine gamma-synthase: metI.
  L-Selenocystathionine <=> Selenohomocysteine. L-Selenocystathionine + H2O <=> Selenohomocysteine + Ammonia + Pyruvate (R04941, EC 4.4.1.13). Catalysed by cysteine-S-conjugate beta-lyase: metC; cysteine-S-conjugate beta-lyase: patB.
  Selenohomocysteine <=> L-Selenomethionine. Selenohomocysteine + 5-Methyltetrahydropteroyltri-L-glutamate <=> L-Selenomethionine + Tetrahydropteroyltri-L-glutamate (R09365, EC 2.1.1.13, 2.1.1.14). Catalysed by 5-methyltetrahydrofolate--homocysteine methyltransferase: metH; 5-methyltetrahydropteroyltriglutamate--homocysteine methyltransferase: metE; methionine synthase / methylenetetrahydrofolate reductase (NADH): yitJ.
  L-Selenomethionine <=> Selenomethionyl-tRNA(Met). ATP + L-Selenomethionine + tRNA(Met) <=> AMP + Diphosphate + Selenomethionyl-tRNA(Met) (R04773, EC 6.1.1.10). Catalysed by methionyl-tRNA synthetase: metS (BLi00051).
  L-Selenocysteine <=> L-Selenocystathionine. O-Succinyl-L-homoserine + L-Selenocysteine <=> L-Selenocystathionine + Succinate (R04946, EC 2.5.1.48). Catalysed by cystathionine gamma-synthase: metI.
  2',3'-Cyclic GMP <=> Guanosine 3'-phosphate. 2',3'-Cyclic GMP + H2O <=> Guanosine 3'-phosphate (R05135, EC 3.1.4.16). Catalysed by 2',3'-cyclic-nucleotide 2'-phosphodiesterase / 3'-nucleotidase / 5'-nucleotidase: yfkN; 2',3'-cyclic-nucleotide 2'-phosphodiesterase: ymdB.
  Guanosine 3'-phosphate <=> Guanosine. Guanosine 3'-phosphate + H2O <=> Guanosine + Orthophosphate (R02148, EC 3.1.3.6). Catalysed by 2',3'-cyclic-nucleotide 2'-phosphodiesterase / 3'-nucleotidase / 5'-nucleotidase: yfkN.
  trans-3-Chloroacrylic acid <=> trans-3-Chloroallyl aldehyde. trans-3-Chloroallyl aldehyde + H2O <=> trans-3-Chloroacrylic acid + 2 H+ (R05237, EC 1.2.1.3). Catalysed by aldehyde dehydrogenase (NAD+): dhaS, ywdH.
  trans-3-Chloroallyl aldehyde <=> trans-3-Chloro-2-propene-1-ol. trans-3-Chloro-2-propene-1-ol + NAD+ <=> trans-3-Chloroallyl aldehyde + NADH + H+ (R05233, EC 1.1.1.1). Catalysed by S-(hydroxymethyl)glutathione dehydrogenase / alcohol dehydrogenase: adhB; acetaldehyde dehydrogenase / alcohol dehydrogenase: BLi04290.
  cis-3-Chloroacrylic acid <=> cis-3-Chloroallyl aldehyde. cis-3-Chloroallyl aldehyde + H2O <=> cis-3-Chloroacrylic acid + 2 H+ (R05238, EC 1.2.1.3). Catalysed by aldehyde dehydrogenase (NAD+): dhaS, ywdH.
  cis-3-Chloroallyl aldehyde <=> cis-3-Chloro-2-propene-1-ol. cis-3-Chloro-2-propene-1-ol + NAD+ <=> cis-3-Chloroallyl aldehyde + NADH + H+ (R05234, EC 1.1.1.1). Catalysed by S-(hydroxymethyl)glutathione dehydrogenase / alcohol dehydrogenase: adhB; acetaldehyde dehydrogenase / alcohol dehydrogenase: BLi04290.
  Chloroacetic acid <=> Chloroacetaldehyde. Chloroacetaldehyde + NAD+ + H2O <=> Chloroacetic acid + NADH + H+ (R05286, EC 1.2.1.3). Catalysed by aldehyde dehydrogenase (NAD+): dhaS, ywdH.
  Chloroacetic acid <=> Glycolate. Chloroacetic acid + H2O <=> Glycolate + Hydrochloric acid (R05287, EC 3.8.1.2). Catalysed by 2-haloacid dehalogenase: yfnB (BLi00219).
  4-Chlorocatechol <=> 5-Chloro-2-hydroxymuconic semialdehyde. 4-Chlorocatechol + Oxygen <=> 5-Chloro-2-hydroxymuconic semialdehyde (R05406, EC 1.13.11.2). Catalysed by catechol 2,3-dioxygenase: catE.
  D-Galactarate <=> 5-Dehydro-4-deoxy-D-glucarate. D-Galactarate <=> 5-Dehydro-4-deoxy-D-glucarate + H2O (R05608, EC 4.2.1.42). Catalysed by galactarate dehydratase: garD (BLi00289).
  D-Sorbitol <=> Sorbitol 6-phosphate. Protein N(pi)-phospho-L-histidine + D-Sorbitol <=> Protein histidine + Sorbitol 6-phosphate (R05820, EC 2.7.1.198). Catalysed by glucitol/sorbitol PTS system EIIA component: BLi03864; glucitol/sorbitol PTS system EIIB component: BLi03865; glucitol/sorbitol PTS system EIIC component: BLi03866.
  Sorbitol 6-phosphate <=> D-Fructose 6-phosphate. Sorbitol 6-phosphate + NAD+ <=> D-Fructose 6-phosphate + NADH + H+ (R07133, EC 1.1.1.140). Catalysed by sorbitol-6-phosphate 2-dehydrogenase: BLi03863.
  (R,R)-Tartaric acid <=> 2-Hydroxy-3-oxosuccinate. (R,R)-Tartaric acid + NAD+ <=> 2-Hydroxy-3-oxosuccinate + NADH + H+ (R06180, EC 1.1.1.93). Catalysed by tartrate dehydrogenase/decarboxylase / D-malate dehydrogenase: ycsA.
  (R)-Lipoate <=> Lipoyl-AMP. ATP + (R)-Lipoate <=> Diphosphate + Lipoyl-AMP (R07770, EC 6.3.1.20). Catalysed by lipoate---protein ligase: lplJ.
  1D-chiro-Inositol <=> 1-Keto-D-chiro-inositol. 1D-chiro-Inositol + NAD+ <=> 1-Keto-D-chiro-inositol + NADH + H+ (R09951, EC 1.1.1.369). Catalysed by myo-inositol 2-dehydrogenase / D-chiro-inositol 1-dehydrogenase: iolG.
  1-Keto-D-chiro-inositol <=> 2,4,6/3,5-Pentahydroxycyclohexanone (R09952, EC 5.3.99.11). Catalysed by 2-keto-myo-inositol isomerase: iolI (BLi04243).
  scyllo-Inositol <=> 2,4,6/3,5-Pentahydroxycyclohexanone. scyllo-Inositol + NAD+ <=> 2,4,6/3,5-Pentahydroxycyclohexanone + NADH + H+ (R09953, EC 1.1.1.370). Catalysed by scyllo-inositol 2-dehydrogenase (NAD+): yisS (BLi01181).
  scyllo-Inositol <=> 2,4,6/3,5-Pentahydroxycyclohexanone. scyllo-Inositol + NADP+ <=> 2,4,6/3,5-Pentahydroxycyclohexanone + NADPH + H+ (R09954, EC 1.1.1.371, 1.1.1.-). Catalysed by scyllo-inositol 2-dehydrogenase (NADP+): yvaA (BLi03572); scyllo-inositol 2-dehydrogenase (NADP+): yulF (BLi03293).
  Linamarin <=> Acetone cyanohydrin. Linamarin + H2O <=> Acetone cyanohydrin + beta-D-Glucose (R10040, EC 3.2.1.21). Catalysed by beta-glucosidase: BLi03544.
  Propane-1,2-diol <=> Hydroxyacetone. Propane-1,2-diol + NAD+ <=> Hydroxyacetone + NADH + H+ (R10717, EC 1.1.1.6). Catalysed by glycerol dehydrogenase: BLi00828.
  (S)-2-Aminobutanoate <=> 2-Oxobutanoate. (S)-2-Aminobutanoate + 2-Oxoglutarate <=> 2-Oxobutanoate + L-Glutamate (R10991, EC 2.6.1.42). Catalysed by branched-chain amino acid aminotransferase: BLi02962, ywaA.
  (R)-Lipoate <=> Enzyme N6-(lipoyl)lysine. ATP + (R)-Lipoate + [Lipoyl-carrier protein]-L-lysine <=> Protein N6-(lipoyl)lysine + AMP + Diphosphate (R11143, EC 6.3.1.20). Catalysed by lipoate---protein ligase: lplJ.
  Isomaltose <=> D-Glucose. Isomaltose + H2O <=> alpha-D-Glucose + D-Glucose (R01718, EC 3.2.1.10). Catalysed by oligo-1,6-glucosidase: malL.
  Acyl-[acyl-carrier protein] <=> Acyl phosphate. Acyl-[acyl-carrier protein] + Orthophosphate <=> Acyl phosphate + Acyl-carrier protein (R12240, EC 2.3.1.274). Catalysed by phosphate acyltransferase: plsX (BLi01810).
  (R)-Lipoate <=> Lipoylprotein. ATP + (R)-Lipoate + Glycine cleavage system H <=> Lipoylprotein + AMP + Diphosphate (R12433, EC 6.3.1.20). Catalysed by lipoate---protein ligase: lplJ.
  Dihydrolipoate <=> Dihydrolipoyl-AMP. ATP + Dihydrolipoate <=> Dihydrolipoyl-AMP + Diphosphate (R12434). Catalysed by lipoate---protein ligase: lplJ.
  Daidzin <=> Daidzein. Daidzin + H2O <=> Daidzein + beta-D-Glucose (R13051, EC 3.2.1.21). Catalysed by beta-glucosidase: BLi03544.
  Acyl-[acyl-carrier protein] + Malonyl-[acyl-carrier protein] <=> 3-Oxoacyl-[acyl-carrier protein] + CO2 + Acyl-carrier protein (R02768, EC 2.3.1.179). Catalysed by 3-oxoacyl-[acyl-carrier-protein] synthase II: fabF.

## Other genes on the map
  atpB (BLi03932): ATP synthase subunit A [K02108]
  atpF (BLi03930): ATP synthase subunit B [K02109]
  atpE (BLi03931): ATP synthase subunit C [K02110]
  atpA (BLi03928): ATP synthase alpha subunit [K02111; EC 7.1.2.2, 7.2.2.1]
  atpD (BLi03926): ATP synthase beta subunit [K02112; EC 7.1.2.2, 7.2.2.1]
  atpH (BLi03929): ATP synthase delta subunit [K02113]
  atpC (BLi03925): ATP synthase epsilon subunit [K02114]
  atpG (BLi03927): ATP synthase gamma subunit [K02115]
  ctaD (BLi01707): cytochrome c oxidase subunit 1 [K02274; EC 7.1.1.9]
  ctaC (BLi01706): cytochrome c oxidase subunit 2 [K02275; EC 7.1.1.9]
  ctaE (BLi01708): cytochrome c oxidase subunit 3 [K02276; EC 7.1.1.9]
  ctaF (BLi01709): cytochrome c oxidase subunit 4 [K02277; EC 7.1.1.9]
  BLi00726: putative glucosamine-6-phosphate isomerase [K02564; EC 3.5.99.6]
  nagB (BLi04349): glucosamine-6-phosphate deaminase NagB [K02564; EC 3.5.99.6]
  ndh (BLi02134): NADH dehydrogenase-like protein Ndh [K03885; EC 1.6.5.9]
  yumB (BLi03392): putative NADH dehydrogenase YumB [K03885; EC 1.6.5.9]
  qcrA (BLi02391): menaquinol-cytochrome c reductase iron-sulfur subunit QcrA [K03886; EC 7.1.1.8]
  qcrB (BLi02390): menaquinol-cytochrome c reductase cytochrome beta subunit QcrB [K03887; EC 7.1.1.8]
  qcrC (BLi02389): menaquinol-cytochrome c reductase cytochrome beta/gamma subunit QcrC [K03888; EC 7.1.1.8]
  ponA (BLi02367): penicillin-binding protein 1A/1B [K05366; EC 2.4.99.28, 3.4.16.4]
  dacA (BLi00015): D-alanyl-D-alanine carboxypeptidase DacA [K07258; EC 3.4.16.4]
  dacB (BLi02465): D-alanyl-D-alanine carboxypeptidase DacB [K07258; EC 3.4.16.4]
  dacF (BLi02498): D-alanyl-D-alanine carboxypeptidase DacF [K07258; EC 3.4.16.4]
  dacC (BLi02133): D-alanyl-D-alanine carboxypeptidase DacC [K07259; EC 3.4.16.4, 3.4.21.-]
  yodJ (BLi02284): putative carboxypeptidase YodJ [K07260; EC 3.4.17.14]
  spoVD (BLi01734): stage V sporulation protein SpoVD [K08384]
  pbpB (BLi01733): penicillin-binding protein 2B [K08724]
  pbpF (BLi01091): penicillin-binding protein 2C [K12555; EC 2.4.99.28, 3.4.16.4]
  pbpD (BLi03331): penicillin-binding protein 4 [K18770; EC 2.4.99.28, 3.4.16.4]
  pbpG (BLi03977): penicillin-binding protein 2D [K21464; EC 2.4.99.28, 3.4.16.4]
  pbpA (BLi02677): penicillin-binding protein 2A [K21465]
  pbpH (BLi01608): penicillin-binding protein H [K21466]
  amiE (BLi00188): aliphatic amidase AmiE [K21469; EC 3.4.16.4]

## Modules complete in this genome
  Valine/isoleucine biosynthesis, pyruvate => valine / 2-oxobutanoate => isoleucine (M00019)
  Serine biosynthesis, glycerate-3P => serine (M00020)
  Cysteine biosynthesis, serine => cysteine (M00021)
  Shikimate pathway, phosphoenolpyruvate + erythrose-4P => chorismate (M00022)
  Riboflavin biosynthesis, plants and bacteria, GTP => riboflavin/FMN/FAD (M00125)
  Tetrahydrofolate biosynthesis, GTP => THF (M00126)
  C10-C20 isoprenoid biosynthesis, bacteria (M00364)
  Histidine biosynthesis, PRPP => histidine (M00026)
  Ornithine biosynthesis, glutamate => ornithine (M00028)
  De novo purine biosynthesis, PRPP + glutamine => IMP (M00048)
  Adenine ribonucleotide biosynthesis, IMP => ADP,ATP (M00049)
  Guanine ribonucleotide biosynthesis, IMP => GDP,GTP (M00050)
  Pyrimidine ribonucleotide biosynthesis, UMP => UDP/UTP,CDP/CTP (M00052)
  Deoxyribonucleotide biosynthesis, ADP/GDP/CDP/UDP => dATP/dGTP/dCTP/dUTP (M00053)
  Methionine salvage pathway (M00034)
  beta-Oxidation, acyl-CoA synthesis (M00086)
  Polyamine biosynthesis, arginine => agmatine => putrescine => spermidine (M00133)
  C1-unit interconversion, prokaryotes (M00140)
  Formaldehyde assimilation, ribulose monophosphate pathway (M00345)
  Citrate cycle, first carbon oxidation, oxaloacetate => 2-oxoglutarate (M00010)
  Citrate cycle, second carbon oxidation, 2-oxoglutarate => oxaloacetate (M00011)
  Glyoxylate cycle (M00012)
  Glycolysis, core module involving three-carbon compounds (M00002)
  Gluconeogenesis, oxaloacetate => fructose-6P (M00003)
  Pentose phosphate pathway (Pentose phosphate cycle) (M00004)
  PRPP biosynthesis, ribose-5P => PRPP (M00005)
  Pentose phosphate pathway, oxidative phase, glucose-6P => ribulose-5P (M00006)
  Glycolysis (Embden-Meyerhof pathway), glucose => pyruvate (M00001)
  NAD biosynthesis, aspartate => quinolinate => NAD (M00115)
  Menaquinone biosynthesis, chorismate (+ polyprenyl-PP) => menaquinol (M00116)
  Pantothenate biosynthesis, valine/L-aspartate => pantothenate (M00119)
  Lysine biosynthesis, acetyl-DAP pathway, aspartate => lysine (M00525)
  Pentose phosphate pathway, non-oxidative phase, fructose-6P => ribose-5P (M00007)
  Citrate cycle (TCA cycle, Krebs cycle) (M00009)
  Proline biosynthesis, glutamate => proline (M00015)
  Methionine biosynthesis, aspartate => homoserine => methionine (M00017)
  Threonine biosynthesis, aspartate => homoserine => threonine (M00018)
  Coenzyme A biosynthesis, pantothenate => CoA (M00120)
  Biotin biosynthesis, pimeloyl-ACP/CoA => biotin (M00123)
  C5 isoprenoid biosynthesis, non-mevalonate pathway (M00096)
  Assimilatory sulfate reduction, sulfate => H2S (M00176)
  Cytochrome bc1 complex respiratory unit (M00151)
  Cytochrome c oxidase, prokaryotes (M00155)
  UDP-Glc biosynthesis, Glc => UDP-Glc (M00549)
  Betaine biosynthesis, choline => betaine (M00555)
  Glycine cleavage system (M00621)
  Galactose degradation, Leloir pathway, galactose => alpha-D-glucose-1P (M00632)
  Cytochrome aa3-600 menaquinol oxidase (M00416)
  Assimilatory nitrate reduction, nitrate => ammonia (M00531)
  UDP-Gal biosynthesis, Gal => UDP-Gal (M00554)
  Isoleucine biosynthesis, threonine => 2-oxobutanoate => isoleucine (M00570)
  Galacturonate degradation, bacteria, galacturonate => pyruvate + glyceraldehyde-3P (M00631)
  F-type ATPase, prokaryotes and chloroplasts (M00157)
  Biotin biosynthesis, BioI pathway, long-chain-acyl-ACP => pimeloyl-ACP => biotin (M00573)
  Biotin biosynthesis, BioW pathway, pimelate => pimeloyl-CoA => biotin (M00577)
  Phosphate acetyltransferase-acetate kinase pathway, acetyl-CoA => acetate (M00579)
  Leucine biosynthesis, 2-oxoisovalerate => 2-oxoisocaproate (M00432)
  Fatty acid biosynthesis, initiation (M00082)
  Fatty acid biosynthesis, elongation (M00083)
  Pyruvate oxidation, pyruvate => acetyl-CoA (M00307)
  Cysteine biosynthesis, methionine => cysteine (M00609)
  Phosphatidylethanolamine (PE) biosynthesis, PA => PS => PE (M00093)
  Arginine biosynthesis, ornithine => arginine (M00844)
  Siroheme biosynthesis, glutamyl-tRNA => siroheme (M00846)
  Kanosamine biosynthesis, glucose-6P => kanosamine (M00877)
  Glycogen biosynthesis, glucose-1P => glycogen/starch (M00854)
  Lipoic acid biosynthesis, animals and bacteria, octanoyl-ACP => dihydrolipoyl-H => dihydrolipoyl-E2 (M00883)
  Molybdenum cofactor biosynthesis, GTP => molybdenum cofactor (M00880)
  Proline degradation, proline => glutamate (M00970)
  Proline metabolism (M00972)
  Heme biosynthesis, bacteria, glutamyl-tRNA => coproporphyrin III => heme (M00926)
  UDP-GlcNAc biosynthesis, prokaryotes, Fru-6P => UDP-GlcNAc (M00909)
  Pyridoxal phosphate biosynthesis, R5P + glyceraldehyde-3P + glutamine => pyridoxal-P (M00916)
  Thiamine salvage pathway, HMP/HET => TMP (M00899)
  Thiamine biosynthesis, prokaryotes, AIR (+ DXP/glycine) => TMP/TPP (M00895)
  UDP-MurNAc biosynthesis, Fru-6P => UDP-MurNAc (M00995)
  PreQ1 biosynthesis, GTP => 7-Aminomethyl-7-deazaguanine (M00988)
  Methylcitrate cycle (M00982)

## Related pathways
  Glycolysis / Gluconeogenesis; Citrate cycle (TCA cycle); Pentose phosphate pathway; Pentose and glucuronate interconversions; Fructose and mannose metabolism; Galactose metabolism; Ascorbate and aldarate metabolism; Fatty acid biosynthesis; Fatty acid degradation; Ubiquinone and other terpenoid-quinone biosynthesis; Oxidative phosphorylation; Arginine biosynthesis; Purine metabolism; Pyrimidine metabolism; Alanine, aspartate and glutamate metabolism; Glycine, serine and threonine metabolism; Monobactam biosynthesis; Cysteine and methionine metabolism; Valine, leucine and isoleucine degradation; Valine, leucine and isoleucine biosynthesis; Lysine biosynthesis; Lysine degradation; Penicillin and cephalosporin biosynthesis; Arginine and proline metabolism; Carbapenem biosynthesis; Histidine metabolism; Tyrosine metabolism; Phenylalanine metabolism; Chlorocyclohexane and chlorobenzene degradation; Benzoate degradation; Tryptophan metabolism; Phenylalanine, tyrosine and tryptophan biosynthesis; Novobiocin biosynthesis; Phenazine biosynthesis; beta-Alanine metabolism; Taurine and hypotaurine metabolism; Selenocompound metabolism; Cyanoamino acid metabolism; D-Amino acid metabolism; Glutathione metabolism; Starch and sucrose metabolism; Other glycan degradation; Amino sugar and nucleotide sugar metabolism; Streptomycin biosynthesis; O-Antigen nucleotide sugar biosynthesis; O-Antigen repeat unit biosynthesis; Exopolysaccharide biosynthesis; Peptidoglycan biosynthesis; Teichoic acid biosynthesis; Glycerolipid metabolism; Inositol phosphate metabolism; Glycerophospholipid metabolism; alpha-Linolenic acid metabolism; Sphingolipid metabolism; Pyruvate metabolism; Dioxin degradation; Xylene degradation; Chloroalkane and chloroalkene degradation; Naphthalene degradation; Aminobenzoate degradation; Glyoxylate and dicarboxylate metabolism; Propanoate metabolism; Styrene degradation; Butanoate metabolism; C5-Branched dibasic acid metabolism; One carbon pool by folate; Methane metabolism; Carbon fixation by Calvin cycle; Other carbon fixation pathways; Thiamine metabolism; Riboflavin metabolism; Vitamin B6 metabolism; Nicotinate and nicotinamide metabolism; Pantothenate and CoA biosynthesis; Biotin metabolism; Lipoic acid metabolism; Folate biosynthesis; Porphyrin metabolism; Terpenoid backbone biosynthesis; Pinene, camphor and geraniol degradation; Nitrogen metabolism; Sulfur metabolism; Degradation of flavonoids; Biosynthesis of various antibiotics; Biosynthesis of various plant secondary metabolites; Biosynthesis of siderophore group nonribosomal peptides
